Carbapenem biosynthesis in an organism or community that the file does not name
Subsystem of caujManual5a (davinsaviro/21soilGEMs), a genome-scale metabolic model of an organism or community that the file does not name. It holds 3 reactions and 3 genes.

reaction | equation | compartment | EC | gene rule | PMID
ATP:L-glutamate 5-phosphotransferase | ATP + L-Glutamate <=> ADP + L-Glutamyl 5-phosphate | cytoplasm | 2.7.2.11 | Cau_ji_chr_0092 | -
L-glutamate-5-semialdehyde:NADP+ 5-oxidoreductase (phosphorylating) | NADP+ + Orthophosphate + L-Glutamate 5-semialdehyde <=> NADPH + H+ + L-Glutamyl 5-phosphate | cytoplasm | 1.2.1.41 | Cau_ji_chr_0086 | -
OA-6129-C amidohydrolase | H2O + OA-6129 C <=> Pantothenate + Deacetylepithienamycin F | cytoplasm | 3.5.1.- | Cau_ji_chr_1596 | -